One subsystem of filtered-Reactions.tbl (DriesClose/Validation-PaRMMoSaHN), a genome-scale metabolic model of an organism or community that the file does not name: 5 reactions and 2 genes.

1. alpha-D-Glucose 1-phosphate 1,6-phosphomutase, EC 5.4.2.2, 2.7.5.1
   Glucose-1-phosphate <-> D-glucose-6-phosphate  (cytosol)
   Genes: HFBJIN_05355
   KEGG R08639; MetaNetX MNXR102548

2. D-Ribose 1,5-phosphomutase, EC 5.4.2.7, 2.7.5.6
   Ribose 1-phosphate <-> ribose-5-phosphate  (cytosol)
   Genes: HFBJIN_05355 or HFBJIN_16230
   MetaNetX MNXR106810

3. alpha-D-Hexose 1-phosphate 1,6-phosphomutase, EC 5.4.2.2, 2.7.5.1
   alpha-D-Hexose 1-phosphate <-> alpha-D-Hexose 6-phosphate  (cytosol)
   Genes: HFBJIN_05355
   KEGG R03319; MetaNetX MNXR108091

4. alpha-D-glucose 1,6-phosphomutase, EC 5.4.2.2, 2.7.5.1
   Glucose-1-phosphate <-> beta-D-Glucose 6-phosphate  (cytosol)
   Genes: HFBJIN_05355

5. D-Ribose 1,5-phosphomutase, EC 5.4.2.7, 2.7.5.6
   Ribose 1-phosphate <-> alpha-D-Ribose 5-phosphate  (cytosol)
   Genes: HFBJIN_05355 or HFBJIN_16230

Subsystem: streptomycin biosynthesis